A KEGG organism pathway
Organism: Bacillus thuringiensis serovar chinensis CT-43 (Prokaryotes > Bacteria > Bacilli > Bacillus)
Projected from a reference pathway through KEGG orthologs, so not all of it need apply to this organism.

[Reactions]
  3-Hydroxy-3-(4-methylpent-3-en-1-yl)glutaryl-CoA => 7-Methyl-3-oxo-6-octenoyl-CoA. 3-Hydroxy-3-(4-methylpent-3-en-1-yl)glutaryl-CoA <=> 7-Methyl-3-oxo-6-octenoyl-CoA + Acetate (R08090, EC 4.1.3.4). Catalysed by hydroxymethylglutaryl-CoA lyase: mvaB (CT43_CH2470).
  7-Methyl-3-oxo-6-octenoyl-CoA => 5-Methylhex-4-enoyl-CoA. 7-Methyl-3-oxo-6-octenoyl-CoA + CoA <=> 5-Methylhex-4-enoyl-CoA + Acetyl-CoA (R08091, EC 2.3.1.16). Catalysed by acetyl-CoA acyltransferase: CT43_CH5066.
  5-Methyl-3-oxo-4-hexenoyl-CoA => 3-Methylcrotonyl-CoA. 5-Methyl-3-oxo-4-hexenoyl-CoA + CoA <=> 3-Methylcrotonyl-CoA + Acetyl-CoA (R08095, EC 2.3.1.16). Catalysed by acetyl-CoA acyltransferase: CT43_CH5066.

The pathway described above: Pinene, camphor and geraniol degradation - Bacillus thuringiensis serovar chinensis CT-43
KEGG pathway btc00907
Class: Metabolism > Metabolism of terpenoids and polyketides
